A KEGG organism pathway
Organism: Bradyrhizobium sp. BF49 (Prokaryotes > Bacteria > Alphaproteobacteria > Bradyrhizobium)
Derived from the reference map by orthology, which does not show that the pathway is active here.

## Reaction sequence 1
1. Nitrate <=> Nitrite. Nitrite + Acceptor + H2O <=> Nitrate + Reduced acceptor (R00798, EC 1.7.99.-). Catalysed by assimilatory nitrate reductase catalytic subunit: BF49_1875; nitrate reductase (cytochrome): BF49_4487; nitrate reductase (cytochrome), electron transfer subunit: BF49_4486.
- Alternative to step 1: Nitrate => Nitrite. 2 Ferrocytochrome + Nitrate <=> 2 Ferricytochrome + Nitrite + H2O (R03071, EC 1.9.6.1). Catalysed by nitrate reductase (cytochrome): BF49_4487.
2. Nitrite => Nitric oxide. Nitric oxide + H2O + Ferricytochrome c <=> Nitrite + Ferrocytochrome c + H+ (R00783, EC 1.7.2.1). Catalysed by nitrite reductase (NO-forming): BF49_4443. Alternatively: Nitric oxide + H2O + Oxidized azurin <=> Nitrite + Reduced azurin + H+ (R00785, EC 1.7.2.1). Catalysed by nitrite reductase (NO-forming): BF49_4443.
3. Nitric oxide => Nitrous oxide. 2 Nitric oxide + 2 Ferrocytochrome c + 2 H+ <=> Nitrous oxide + 2 Ferricytochrome c + H2O (R00294, EC 1.7.2.5). Catalysed by nitric oxide reductase subunit C: BF49_1471; nitric oxide reductase subunit B: BF49_1470.
4. Nitrous oxide => Nitrogen. Nitrogen + 2 Ferricytochrome c + H2O <=> Nitrous oxide + 2 Ferrocytochrome c + 2 H+ (R02804, EC 1.7.2.4). Catalysed by nitrous-oxide reductase: BF49_3793.

## Reaction sequence 2
1. Nitrate <=> Nitrite. Reaction R00798 (BF49_1875, BF49_4487, BF49_4486), as in step 1 of reaction sequence 1.
2. Nitrite => Ammonia. Ammonia + 2 H2O + 6 Oxidized ferredoxin <=> Nitrite + 6 Reduced ferredoxin + 6 H+ (R00790, EC 1.7.7.1). Catalysed by ferredoxin-nitrite reductase: BF49_6922. Alternatively: Ammonia + 3 NAD+ + 2 H2O <=> Nitrite + 3 NADH + 3 H+ (R00787, EC 1.7.1.4). Catalysed by nitrite reductase [NAD(P)H] large subunit: BF49_1876. Alternatively: Ammonia + 3 NADP+ + 2 H2O <=> Nitrite + 3 NADPH + 3 H+ (R00789, EC 1.7.1.4). Catalysed by nitrite reductase [NAD(P)H] large subunit: BF49_1876.

## Further reactions
- Formamide => Ammonia + Formate. Formamide + H2O <=> Formate + Ammonia (R00524, EC 3.5.1.49). Catalysed by formamidase: BF49_7217.

## Other genes on the map
- BF49_1878: Nitratenitrite transporter [K02575]
- BF49_1881: Nitrate ABC transporter nitratebinding protein [K15576]
- BF49_5914: Cyanate ABC transporter substrate binding protein [K15576]
- BF49_1880: Cyanate ABC transporter permease protein [K15577]
- BF49_5915: Cyanate ABC transporter permease protein [K15577]
- BF49_1879: Nitrate ABC transporter ATPbinding protein [K15578; EC 7.3.2.4]
- BF49_5916: Cyanate ABC transporter ATPbinding protein [K15578; EC 7.3.2.4]

Name of this pathway: Nitrogen metabolism - Bradyrhizobium sp. BF49
KEGG pathway brad00910
Class: Metabolism > Energy metabolism

## Modules complete in this genome
- Denitrification, nitrate => nitrogen (M00529)
- Assimilatory nitrate reduction, nitrate => ammonia (M00531)
